GCA_003315195.1 (dienerlab/2026_strain_course): oleate beta-oxidation
Organism: an organism or community that the file does not name
34 reactions and 6 genes.

- ATP + CoA + Butyrate => PPi + H+ + AMP + Butyryl-CoA in the cytosol. Butanoate:CoA ligase (AMP-forming) (EC 6.2.1.2, 6.2.1.3), encoded by QNRV01000002_1_2 or QNRV01000006_1_3 or QNRV01000006_1_4 or QNRV01000015_1_13 or QNRV01000045_1_9. KEGG R01176; MetaNetX MNXR106852.
- ATP + CoA + Palmitate => PPi + H+ + AMP + Palmitoyl-CoA in the cytosol. Palmitate:CoA ligase (AMP-forming) (EC 6.2.1.2, 6.2.1.3), encoded by QNRV01000002_1_2 or QNRV01000006_1_3 or QNRV01000006_1_4 or QNRV01000015_1_13 or QNRV01000045_1_9. KEGG R01280; MetaNetX MNXR99153.
- H+ + FAD + Isovaleryl-CoA => FADH2 + Dimethylacryloyl-CoA in the cytosol. 3-Methylbutanoyl-CoA:(acceptor) 2,3-oxidoreductase (EC 1.3.8.4), encoded by QNRV01000015_1_22. KEGG R04095; MetaNetX MNXR95318.
- ATP + CoA + fa1 => PPi + AMP + fa1coa in the cytosol. FACOAL140(ISO) (EC 6.2.1.2, 6.2.1.3), encoded by QNRV01000002_1_2 or QNRV01000006_1_3 or QNRV01000006_1_4 or QNRV01000015_1_13 or QNRV01000045_1_9.
- ATP + CoA + fa4 => PPi + AMP + fa4coa in the cytosol. FACOAL150(anteiso) (EC 6.2.1.2, 6.2.1.3), encoded by QNRV01000002_1_2 or QNRV01000006_1_3 or QNRV01000006_1_4 or QNRV01000015_1_13 or QNRV01000045_1_9.
- ATP + CoA + fa3 => PPi + AMP + fa3coa in the cytosol. FACOAL150(ISO) (EC 6.2.1.2, 6.2.1.3), encoded by QNRV01000002_1_2 or QNRV01000006_1_3 or QNRV01000006_1_4 or QNRV01000015_1_13 or QNRV01000045_1_9.
- ATP + CoA + fa6 => PPi + AMP + fa6coa in the cytosol. FACOAL160(ISO) (EC 6.2.1.2, 6.2.1.3), encoded by QNRV01000002_1_2 or QNRV01000006_1_3 or QNRV01000006_1_4 or QNRV01000015_1_13 or QNRV01000045_1_9.
- ATP + CoA + fa12 => PPi + AMP + fa12coa in the cytosol. FACOAL170(anteiso) (EC 6.2.1.2, 6.2.1.3), encoded by QNRV01000002_1_2 or QNRV01000006_1_3 or QNRV01000006_1_4 or QNRV01000015_1_13 or QNRV01000045_1_9.
- ATP + CoA + fa11 => PPi + AMP + fa11coa in the cytosol. FACOAL170(ISO) (EC 6.2.1.2, 6.2.1.3), encoded by QNRV01000002_1_2 or QNRV01000006_1_3 or QNRV01000006_1_4 or QNRV01000015_1_13 or QNRV01000045_1_9.
- ATP + CoA + Myristic acid => PPi + H+ + AMP + Myristoyl-CoA in the cytosol. acyl-coenzyme A ligase (EC 6.2.1.2, 6.2.1.3), encoded by QNRV01000002_1_2 or QNRV01000006_1_3 or QNRV01000006_1_4 or QNRV01000015_1_13 or QNRV01000045_1_9.
- ATP [cytosol] + CoA [cytosol] + H+ [extracellular space] + Decanoate [extracellular space] => PPi [cytosol] + 2 H+ [cytosol] + AMP [cytosol] + Decanoyl-CoA [cytosol]. fatty-acid-CoA ligase (decanoate transport via vectoral Co-A coupling) (EC 6.2.1.2, 6.2.1.3), encoded by QNRV01000002_1_2 or QNRV01000006_1_3 or QNRV01000006_1_4 or QNRV01000015_1_13 or QNRV01000045_1_9.
- ATP [cytosol] + CoA [cytosol] + H+ [extracellular space] + ddca [extracellular space] => PPi [cytosol] + 2 H+ [cytosol] + AMP [cytosol] + Lauroyl-CoA [cytosol]. fatty-acid-CoA ligase (dodecanoate transport via vectoral Co-A coupling) (EC 6.2.1.2, 6.2.1.3), encoded by QNRV01000002_1_2 or QNRV01000006_1_3 or QNRV01000006_1_4 or QNRV01000015_1_13 or QNRV01000045_1_9.
- ATP [cytosol] + CoA [cytosol] + H+ [extracellular space] + Myristic acid [extracellular space] => PPi [cytosol] + 2 H+ [cytosol] + AMP [cytosol] + Myristoyl-CoA [cytosol]. fatty-acid-CoA ligase (tetradecanoate transport via vectoral Co-A coupling) (EC 6.2.1.2, 6.2.1.3), encoded by QNRV01000002_1_2 or QNRV01000006_1_3 or QNRV01000006_1_4 or QNRV01000015_1_13 or QNRV01000045_1_9.
- ATP [cytosol] + CoA [cytosol] + H+ [extracellular space] + tetradecenoate [extracellular space] => PPi [cytosol] + H+ [cytosol] + AMP [cytosol] + Tetradecenoyl-CoA [cytosol]. fatty-acid-CoA ligase (tetradecenoate transport via vectoral Co-A coupling) (EC 6.2.1.2, 6.2.1.3), encoded by QNRV01000002_1_2 or QNRV01000006_1_3 or QNRV01000006_1_4 or QNRV01000015_1_13 or QNRV01000045_1_9.
- ATP [cytosol] + CoA [cytosol] + H+ [extracellular space] + Palmitate [extracellular space] => PPi [cytosol] + 2 H+ [cytosol] + AMP [cytosol] + Palmitoyl-CoA [cytosol]. fatty-acid-CoA ligase (hexadecanoate transport via vectoral Co-A coupling) (EC 6.2.1.2, 6.2.1.3), encoded by QNRV01000002_1_2 or QNRV01000006_1_3 or QNRV01000006_1_4 or QNRV01000015_1_13 or QNRV01000045_1_9.
- ATP [cytosol] + CoA [cytosol] + H+ [extracellular space] + hexadecenoate [extracellular space] => PPi [cytosol] + H+ [cytosol] + AMP [cytosol] + Hexadecenoyl-CoA [cytosol]. fatty-acid-CoA ligase (hexadecenoate transport via vectoral Co-A coupling) (EC 6.2.1.2, 6.2.1.3), encoded by QNRV01000002_1_2 or QNRV01000006_1_3 or QNRV01000006_1_4 or QNRV01000015_1_13 or QNRV01000045_1_9.
- ATP [cytosol] + CoA [cytosol] + H+ [extracellular space] + ocdca [extracellular space] => PPi [cytosol] + 2 H+ [cytosol] + AMP [cytosol] + strcoa [cytosol]. fatty-acid-CoA ligase (octadecanoate transport via vectoral Co-A coupling) (EC 6.2.1.2, 6.2.1.3), encoded by QNRV01000002_1_2 or QNRV01000006_1_3 or QNRV01000006_1_4 or QNRV01000015_1_13 or QNRV01000045_1_9.
- ATP [cytosol] + CoA [cytosol] + H+ [extracellular space] + octadecenoate [extracellular space] => PPi [cytosol] + H+ [cytosol] + AMP [cytosol] + Octadecenoyl-CoA [cytosol]. fatty-acid-CoA ligase (octadecenoate transport via vectoral Co-A coupling) (EC 6.2.1.2, 6.2.1.3), encoded by QNRV01000002_1_2 or QNRV01000006_1_3 or QNRV01000006_1_4 or QNRV01000015_1_13 or QNRV01000045_1_9.
- ATP [cytosol] + CoA [cytosol] + H+ [extracellular space] + Hexanoate [extracellular space] => PPi [cytosol] + 2 H+ [cytosol] + AMP [cytosol] + Hexanoyl-CoA [cytosol]. fatty-acid-CoA ligase (hexanoate transport via vectoral Co-A coupling) (EC 6.2.1.2, 6.2.1.3), encoded by QNRV01000002_1_2 or QNRV01000006_1_3 or QNRV01000006_1_4 or QNRV01000015_1_13 or QNRV01000045_1_9.
- ATP [cytosol] + CoA [cytosol] + H+ [extracellular space] + octanoate [extracellular space] => PPi [cytosol] + 2 H+ [cytosol] + AMP [cytosol] + Octanoyl-CoA [cytosol]. fatty-acid-CoA ligase (octanoate transport via vectoral Co-A coupling) (EC 6.2.1.2, 6.2.1.3), encoded by QNRV01000002_1_2 or QNRV01000006_1_3 or QNRV01000006_1_4 or QNRV01000015_1_13 or QNRV01000045_1_9.
- ATP + CoA + octanoate => PPi + H+ + AMP + Octanoyl-CoA in the cytosol. octanoyl-CoA ligase (EC 6.2.1.2, 6.2.1.3), encoded by QNRV01000002_1_2 or QNRV01000006_1_3 or QNRV01000006_1_4 or QNRV01000015_1_13 or QNRV01000045_1_9. MetaNetX MNXR99205.
- ATP + CoA + octadecynoate => PPi + AMP + Octadecynoyl-CoA in the cytosol. fatty-acid--CoA ligase (octadecynoate) (EC 6.2.1.2, 6.2.1.3), encoded by QNRV01000002_1_2 or QNRV01000006_1_3 or QNRV01000006_1_4 or QNRV01000015_1_13 or QNRV01000045_1_9.
- ATP + CoA + ocdca => PPi + H+ + AMP + strcoa in the cytosol. acyl-coenzyme A ligase (EC 6.2.1.2, 6.2.1.3), encoded by QNRV01000002_1_2 or QNRV01000006_1_3 or QNRV01000006_1_4 or QNRV01000015_1_13 or QNRV01000045_1_9. MetaNetX MNXR99164.
- ATP + CoA + ddca => PPi + H+ + AMP + Lauroyl-CoA in the cytosol. acyl-coenzyme A ligase (EC 6.2.1.2, 6.2.1.3), encoded by QNRV01000002_1_2 or QNRV01000006_1_3 or QNRV01000006_1_4 or QNRV01000015_1_13 or QNRV01000045_1_9. MetaNetX MNXR120051.
- ATP + CoA + Decanoate => PPi + H+ + AMP + Decanoyl-CoA in the cytosol. fatty-acid--CoA ligase (decanoate), peroxisomal (EC 6.2.1.2, 6.2.1.3), encoded by QNRV01000002_1_2 or QNRV01000006_1_3 or QNRV01000006_1_4 or QNRV01000015_1_13 or QNRV01000045_1_9. MetaNetX MNXR118203.
- ATP + CoA + Fatty acid (Iso-C16:1) <=> PPi + H+ + AMP + Iso-C16:1 CoA in the cytosol. fatty-acid--CoA ligase (Iso-C16:1) (EC 6.2.1.2, 6.2.1.3), encoded by QNRV01000002_1_2 or QNRV01000006_1_3 or QNRV01000006_1_4 or QNRV01000015_1_13 or QNRV01000045_1_9.
- ATP + CoA + Fatty acid (Anteiso-C17:1) <=> PPi + H+ + AMP + Anteiso-C17:1 CoA in the cytosol. fatty-acid--CoA ligase (anteiso-C17:1) (EC 6.2.1.2, 6.2.1.3), encoded by QNRV01000002_1_2 or QNRV01000006_1_3 or QNRV01000006_1_4 or QNRV01000015_1_13 or QNRV01000045_1_9.
- ATP + CoA + Fatty acid (Iso-C17:1) <=> PPi + H+ + AMP + Iso-C17:1 CoA in the cytosol. fatty-acid--CoA ligase (Iso-C17:1) (EC 6.2.1.2, 6.2.1.3), encoded by QNRV01000002_1_2 or QNRV01000006_1_3 or QNRV01000006_1_4 or QNRV01000015_1_13 or QNRV01000045_1_9.
- ATP + CoA + fa1 => PPi + AMP + Iso-C14:0 CoA in the cytosol. fatty-acid--CoA ligase (Iso-C14:0) (EC 6.2.1.2, 6.2.1.3), encoded by QNRV01000002_1_2 or QNRV01000006_1_3 or QNRV01000006_1_4 or QNRV01000015_1_13 or QNRV01000045_1_9.
- ATP + CoA + fa4 => PPi + AMP + Anteiso-C15:0 CoA in the cytosol. fatty-acid--CoA ligase (anteiso-C15:0) (EC 6.2.1.2, 6.2.1.3), encoded by QNRV01000002_1_2 or QNRV01000006_1_3 or QNRV01000006_1_4 or QNRV01000015_1_13 or QNRV01000045_1_9.
- ATP + CoA + fa3 => PPi + AMP + Iso-C15:0 CoA in the cytosol. fatty-acid--CoA ligase (Iso-C15:0) (EC 6.2.1.2, 6.2.1.3), encoded by QNRV01000002_1_2 or QNRV01000006_1_3 or QNRV01000006_1_4 or QNRV01000015_1_13 or QNRV01000045_1_9.
- ATP + CoA + fa6 => PPi + AMP + Iso-C16:0 CoA in the cytosol. fatty-acid--CoA ligase (Iso-C16:0) (EC 6.2.1.2, 6.2.1.3), encoded by QNRV01000002_1_2 or QNRV01000006_1_3 or QNRV01000006_1_4 or QNRV01000015_1_13 or QNRV01000045_1_9.
- ATP + CoA + fa11 => PPi + AMP + Iso-C17:0 CoA in the cytosol. fatty-acid--CoA ligase (Iso-C17:0) (EC 6.2.1.2, 6.2.1.3), encoded by QNRV01000002_1_2 or QNRV01000006_1_3 or QNRV01000006_1_4 or QNRV01000015_1_13 or QNRV01000045_1_9.
- ATP + CoA + Oleate => PPi + H+ + AMP + cis-octadec-9-enoyl-coa in the cytosol. acyl coa transferase (c18:1(c9)) (EC 6.2.1.2, 6.2.1.3), encoded by QNRV01000002_1_2 or QNRV01000006_1_3 or QNRV01000006_1_4 or QNRV01000015_1_13 or QNRV01000045_1_9. MetaNetX MNXR122919.

Genes: QNRV01000002_1_2, QNRV01000006_1_3, QNRV01000006_1_4, QNRV01000015_1_13, QNRV01000045_1_9, QNRV01000015_1_22